Lactobacillus pasteurii DSM 23907 CRBIP 24 76 (ModelSEED/AGORA2_models): Alanine and Aspartate Metabolism
Organism: Lactobacillus pasteurii DSM 23907 = CRBIP 24.76
5 reactions and 6 genes.
The model file names no subsystems; reactions are grouped by the subsystem or pathway that their identifiers have in BiGG, VMH, KEGG or MetaCyc, so a group may be only a fragment of its pathway.

- L-alanine ⇌ D-alanine in the cytoplasm. Alanine Racemase (EC 5.1.1.1), encoded by FC52_RS04045.
- 2 D-alanine + ATP → ADP + D-Alanyl-D-alanine + H+ + phosphate in the cytoplasm. D-alanine--D-alanine ligase (EC 6.3.2.4), no gene assigned.
- L-aspartate + ATP + L-glutamine + H2O → AMP + L-asparagine + L-glutamate + H+ + Diphosphate in the cytoplasm. Asparagine Synthase (Glutamine-Hydrolysing) (EC 6.3.5.4), encoded by FC52_RS06745.
- 2-Oxoglutarate + L-aspartate ⇌ L-glutamate + Oxaloacetate in the cytoplasm. Aspartate Transaminase (EC 2.6.1.1), encoded by FC52_RS01085 or FC52_RS07205 or FC52_RS02230.
- L-aspartate + ATP + Ammonium → AMP + L-asparagine + H+ + Diphosphate in the cytoplasm. asparagine synthetase (EC 6.3.1.1), encoded by FC52_RS08495.

Genes: FC52_RS04045, FC52_RS06745, FC52_RS08495, FC52_RS01085, FC52_RS07205, FC52_RS02230